bin1 (pavan-kumar-s/community_modelling): L-methionine degradation II
Organism: an organism or community that the file does not name
4 reactions and 3 genes.

- H2O + L-Methionine -> NH3 + 2-Oxobutyrate + MTTL in the cytosol. L-methionine methanethiol-lyase (deaminating;2-oxobutanoate-forming) (EC 4.4.1.11), encoded by NODE_1_1157013_1158161 or NODE_35_25091_23907.
- H2O + Selenomethionine <-> NH3 + 2-Oxobutyrate + Methaneselenol in the cytosol. Selenomethionine methanethiol-lyase (deaminating) (EC 4.4.1.1, 4.2.1.15), encoded by NODE_1_1157013_1158161 or NODE_3_203391_202396 or NODE_35_25091_23907.
- L-Methionine <-> MTTL + 2-Aminobut-2-enoate in the cytosol. L-methionine methanethiol-lyase (EC 4.4.1.11), encoded by NODE_1_1157013_1158161 or NODE_35_25091_23907.
- H2O + 2-Aminobut-2-enoate -> NH3 + 2-Oxobutyrate in the cytosol. 2-Aminobut-2-enoate aminohydrolase (spontaneous) (EC 4.4.1.1, 4.2.1.15), encoded by NODE_1_1157013_1158161 or NODE_3_203391_202396 or NODE_35_25091_23907.

Genes: NODE_1_1157013_1158161, NODE_35_25091_23907, NODE_3_203391_202396